One subsystem of Model Exported from COBRA Toolbox (emilpaulitz/PCM), a genome-scale metabolic model of an organism or community that the file does not name: 3 reactions and 7 genes.

reaction | equation | compartment | EC | gene rule | PMID
RuBisCO | O2, oxygen + Ribulose 1,5-bisphosphate + 3 rubisco carboxylation/oxygenation constraint → 2 H+, proton + 3-Phosphoglycerate + 2-Phosphoglycolate | chloroplast | 4.1.1.39 | ((lcl_JABCRI010000021.1_prot_KAF8380768.1_901 or rbcL_ribulose) and At1g67090) or ((lcl_JABCRI010000021.1_prot_KAF8380768.1_901 or rbcL_ribulose) and At5g38410) or ((lcl_JABCRI010000021.1_prot_KAF8380768.1_901 or rbcL_ribulose) and At5g38420) or ((lcl_JABCRI010000021.1_prot_KAF8380768.1_901 or rbcL_ribulose) and At5g38430) | -
2-phosphoglycolate phosphohydrolase | H2O, water + 2-Phosphoglycolate → Orthophosphate + Glycolate | chloroplast | 3.1.3.18 | lcl_JABCRI010000014.1_prot_KAF8393907.1_197 | -
D-glycerate:NAD+ 2-oxidoreductase | NAD+ + Glycerate ⇌ NADH + Hydroxypyruvate | chloroplast | 1.1.1.26, 1.1.1.29, 1.1.1.81 | - | -

Genes: lcl_JABCRI010000014.1_prot_KAF8393907.1_197, lcl_JABCRI010000021.1_prot_KAF8380768.1_901, rbcL_ribulose, At1g67090, At5g38410, At5g38420, At5g38430

Subsystem: MetaCyc:photorespiration III